AGORA2 Lactobacillus murinus ASF361: Squalene and cholesterol synthesis
Organism: Lactobacillus murinus ASF361
5 reactions and 5 genes.
Reactions are grouped by the subsystem they have in other AGORA2 strains.

1. Hydroxymethylglutaryl CoA synthase (HMGCOAS), EC 2.3.3.10
   CoA + H+ + Hydroxymethylglutaryl-CoA <-> Acetoacetyl-CoA + Acetyl-CoA + H2O  (cytoplasm)
   Genes: C822_RS03965

2. Mevalonate Kinase (ATP) Cytosol (MEVK1c)
   ATP + (R)-mevalonate -> (R)-5-phosphonatomevalonate(3-) + ADP + H+  (cytoplasm)
   Genes: C822_RS01570

3. Phosphomevalonate Kinase, Cytosol (PMEVKc)
   (R)-5-phosphonatomevalonate(3-) + ATP -> (R)-5-Diphosphomevalonate + ADP  (cytoplasm)
   Genes: C822_RS01580

4. Diphosphomevalonate Decarboxylase, Cytosol (DPMVDc)
   (R)-5-Diphosphomevalonate + ATP -> ADP + CO2 + Isopentenyl diphosphate + phosphate  (cytoplasm)
   Genes: C822_RS01575

5. Isopentenyl-Diphosphate D-Isomerase (IPDDI), EC 5.3.3.2
   Isopentenyl diphosphate <-> Dimethylallyl diphosphate  (cytoplasm)
   Genes: C822_RS01585